Cardiolipin Biosynthesis CL(8:0/17:0/i-17:0/i-18:0) (SMP0664648)

Organism: Rattus norvegicus
Category: Metabolite Pathway / Metabolic
Propagated by homology from SMP0224138

Description
Cardiolipin (CL) is an important component of the inner mitochondrial membrane where it constitutes about 20% of the total lipid composition. It is essential for the optimal function of numerous enzymes that are involved in mitochondrial energy metabolism (Wikipedia). Cardiolipin biosynthesis occurs mainly in the mitochondria, but there also exists an alternative synthesis route for CDP-diacylglycerol that takes place in the endoplasmic reticulum. This second route may supplement this pathway. All membrane-localized enzymes are coloured dark green in the image. First, dihydroxyacetone phosphate (or glycerone phosphate) from glycolysis is used by the cytosolic enzyme glycerol-3-phosphate dehydrogenase [NAD(+)] to synthesize sn-glycerol 3-phosphate. Second, the mitochondrial outer membrane enzyme glycerol-3-phosphate acyltransferase esterifies an acyl-group to the sn-1 position of sn-glycerol 3-phosphate to form 1-acyl-sn-glycerol 3-phosphate (lysophosphatidic acid or LPA). Third, the enzyme 1-acyl-sn-glycerol-3-phosphate acyltransferase converts LPA into phosphatidic acid (PA or 1,2-diacyl-sn-glycerol 3-phosphate) by esterifying an acyl-group to the sn-2 position of the glycerol backbone. PA is then transferred to the inner mitochondrial membrane to continue cardiolipin synthesis. Fourth, magnesium-dependent phosphatidate cytidylyltransferase catalyzes the conversion of PA into CDP-diacylglycerol. Fifth, CDP-diacylglycerol--glycerol-3-phosphate 3-phosphatidyltransferase synthesizes phosphatidylglycerophosphate (PGP). Sixth, phosphatidylglycerophosphatase and protein-tyrosine phosphatase dephosphorylates PGP to form phosphatidylglycerol (PG). Last, cardiolipin synthase catalyzes the synthesis of cardiolipin by transferring a phosphatidyl group from a second CDP-diacylglycerol to PG. It requires a divalent metal cation cofactor.

References
PMID 15057822, PMID 22673903, PMID 15489334, PMID 15632090